AGORA2 Staphylococcus epidermidis VCU127: Thiamine metabolism
Organism: Staphylococcus epidermidis VCU127
13 reactions and 25 genes.

1. Glycine oxidase (GLYO), EC 1.4.3.19
   Glycine + O2 -> Hydrogen peroxide + Iminoglycine  (cytosol)
   Genes: 904343.3.2109.peg

2. Thiazole synthase (DXYTST)
   1-deoxy-D-xylulose 5-phosphate + Iminoglycine + Thiocarboxy-[ThiS protein] <-> 2-[(2R,5Z)-2-Carboxy-4-methylthiazol-5(2H)-ylidene]ethyl phosphate + 2 H2O + H+ + [ThiS protein]  (cytosol)
   Genes: 904343.3.2111.peg

3. Glycine oxidase (GLYO1), EC 1.4.3.19, 1.4.3.3
   Glycine + H2O + O2 -> glyoxylate + Hydrogen peroxide + Ammonium  (cytosol)
   Genes: SEVCU127_RS00750 or WP_002468237.1

4. tRNA uracil 4-sulfurtransferase (THII)
   Adenylyl-[ThiS protein] + S-sulfanylcysteine-[IscS protein] + NADPH <-> AMP + HS-[IscS protein] + NADP+ + Thiocarboxy-[ThiS protein]  (cytosol)
   Genes: 904343.3.1262_15.peg

5. thiazole phosphate synthesis (THZPSN)
   ATP + L-cysteine + 1-deoxy-D-xylulose 5-phosphate + L-tyrosine -> 4-Hydroxy-benzyl alcohol + 4-Methyl-5-(2-phosphoethyl)-thiazole + L-alanine + AMP + CO2 + H2O + H+ + Diphosphate  (cytosol)
   Genes: unknown genes and SEVCU127_RS00735 and SEVCU127_RS00745 and (EQW00_RS09585 [WP_001831952.1] or SEVCU127_RS10305 or EQW00_RS06155 [WP_001830848.1]) and SEVCU127_RS00740

6. thiamine-phosphate diphosphorylase (TMPPP), EC 2.5.1.3
   2-Methyl-4-amino-5-hydroxymethylpyrimidine diphosphate + 4-Methyl-5-(2-phosphoethyl)-thiazole + H+ -> Diphosphate + Thiamin monophosphate  (cytosol)
   Genes: SEVCU127_RS01825 or SEVCU127_RS00755

7. thiamine-phosphate kinase (TMPK), EC 2.7.4.16
   ATP + Thiamin monophosphate -> ADP + Thiamine diphosphate  (cytosol)
   Genes: WP_002489802.1 or SEVCU127_RS04170

8. Thiamine-phosphate diphosphorylase (TMPPP_1)
   2-Methyl-4-amino-5-hydroxymethylpyrimidine diphosphate + 4-Methyl-5-[2-(phosphonooxy)ethyl]-1,3-thiazole-2-carboxylate + 2 H+ <-> CO2 + Diphosphate + Thiamin monophosphate  (cytosol)
   Genes: 904343.3.1913_5.peg or 904343.3.2108_5.peg

9. Thiamin Pyrophosphokinase (Ec 2.7.6.2) (TMDPK)
   ATP + Thiamin -> AMP + H+ + Thiamine diphosphate  (cytosol)
   Genes: SEVCU127_RS06440

10. thiaminase (TMN), EC 3.5.99.2
   H2O + Thiamin -> 4-Amino-5-hydroxymethyl-2-methylpyrimidine + 4-Methyl-5-(2-hydroxyethyl)-thiazole + H+  (cytosol)
   Genes: SEVCU127_RS01840 or (nagB [WP_001832077.1] or SEVCU127_RS03650)

11. hydroxymethylpyrimidine kinase (ATP) (HMPK1), EC 2.7.1.49
   4-Amino-5-hydroxymethyl-2-methylpyrimidine + ATP -> 4-Amino-2-methyl-5-phosphomethylpyrimidine + ADP + H+  (cytosol)
   Genes: SEVCU127_RS01835

12. phosphomethylpyrimidine kinase (PMPK), EC 2.7.4.7
   4-Amino-2-methyl-5-phosphomethylpyrimidine + ATP -> 2-Methyl-4-amino-5-hydroxymethylpyrimidine diphosphate + ADP  (cytosol)
   Genes: 904343.3.1911_18.peg

13. hydroxyethylthiazole kinase (HETZK), EC 2.7.1.50
   4-Methyl-5-(2-hydroxyethyl)-thiazole + ATP -> 4-Methyl-5-(2-phosphoethyl)-thiazole + ADP + H+  (cytosol)
   Genes: SEVCU127_RS01830 or thiM [WP_002469583.1]